2702.185 (emmamglass/bacterialvaginosis_interactions): One carbon pool by folate
Organism: Gardnerella vaginalis
13 reactions and 8 genes.
The model file names no subsystems; reactions are grouped by the subsystem or pathway that their identifiers have in BiGG, VMH, KEGG or MetaCyc, so a group may be only a fragment of its pathway.
Gene identifiers with a prefix, such as lpil:LIP_0154, appear to be sequence matches in KEGG and can belong to other species.

1. 5-Formyltetrahydrofolate Cyclo-Ligase, EC 6.3.3.2
   5-Formyltetrahydrofolate + ATP → 5-10-Methenyltetrahydrofolate + ADP + Phosphate  (cytosol)
   Genes: lpil:LIP_0154

2. Methenyltetrahydrofolate Cyclohydrolase, EC 3.5.4.9
   H+ + 10-Formyltetrahydrofolate ⇌ H2O + 5-10-Methenyltetrahydrofolate  (cytosol)
   Genes: gvg:HMPREF0421_20985

3. Methylenetetrahydrofolate Dehydrogenase (Nadp+), EC 1.5.1.5
   NADPH + 5-10-Methenyltetrahydrofolate ⇌ NADP + 5-10-Methylenetetrahydrofolate  (cytosol)
   Genes: gvg:HMPREF0421_20985

4. 5-Methyltetrahydrofolate:Nad+ Oxidoreductase, EC 1.5.1.20
   NADH + H+ + 5-10-Methylenetetrahydrofolate ⇌ NAD + 5-Methyltetrahydrofolate  (cytosol)
   Genes: gvh:HMPREF9231_0818

5. 5,10-methylenetetrahydrofolate reductase (FADH)-(NADP), EC 1.5.1.20
   NADPH + H+ + 5-10-Methylenetetrahydrofolate ⇌ NADP + 5-Methyltetrahydrofolate  (cytosol)
   Genes: gvh:HMPREF9231_0818

6. 10-Formyltetrahydrofolate:L-methionyl-tRNA N-formyltransferase, EC 2.1.2.9
   10-Formyltetrahydrofolate + L-Methionyl-tRNA ⇌ Tetrahydrofolate + N-Formylmethionyl-tRNA + H+  (cytosol)
   Genes: exm:U719_10860 or gvg:HMPREF0421_20794 or thef:E1B22_08265

7. 5,6,7,8-Tetrahydrofolate:Nadp+ Oxidoreductase, EC 1.5.1.3
   Folate + 2 NADPH + 2 H+ ⇌ 2 NADP + Tetrahydrofolate  (cytosol)
   Genes: gvg:HMPREF0421_20548

8. 5,6,7,8-tetrahydrofolate:NADP+ oxidoreductase, EC 1.5.1.3
   NADP + Tetrahydrofolate ⇌ NADPH + H+ + Dihydrofolate  (cytosol)
   Genes: gvg:HMPREF0421_20548

9. Dihydrofolate:NAD+ oxidoreductase, EC 1.5.1.3
   NAD + Dihydrofolate ⇌ NADH + H+ + Folate  (cytosol)
   Genes: gvg:HMPREF0421_20548

10. 5,6,7,8-Tetrahydrofolate:NAD+ oxidoreductase, EC 1.5.1.3
   2 NAD + Tetrahydrofolate ⇌ 2 NADH + 2 H+ + Folate  (cytosol)
   Genes: gvg:HMPREF0421_20548

11. Dihydrofolate:NADP+ oxidoreductase, EC 1.5.1.3
   NADP + Dihydrofolate ⇌ NADPH + H+ + Folate  (cytosol)
   Genes: gvg:HMPREF0421_20548

12. 5,6,7,8-Tetrahydrofolate:NAD+ oxidoreductase, EC 1.5.1.3
   NADH + H+ + Dihydrofolate ⇌ NAD + Tetrahydrofolate  (cytosol)
   Genes: gvg:HMPREF0421_20548

13. Formate--Tetrahydrofolate Ligase, EC 6.3.4.3
   ATP + Formate + Tetrahydrofolate ⇌ ADP + Phosphate + 10-Formyltetrahydrofolate  (cytosol)
   Genes: gvg:HMPREF0421_20275